Path2Models BMID000000140545: Carbon fixation pathways in prokaryotes
Organism: Haloferax volcanii (strain ATCC 29605 / DSM 3757 / JCM 8879 / NBRC 14742 / NCIMB 2012 / VKM B-1768 / DS2)
27 reactions and 64 genes.
The model assigns no subsystems; reactions are grouped by the KEGG pathway of their KEGG reaction, so a group may be only a fragment of its pathway. Arrows are two-way because the pipeline did not curate directions.

1. Succinate:CoA ligase (ADP-forming), EC 6.2.1.4, 6.2.1.5
   ADP + phosphate + succinyl-CoA(5-) ⇌ CoA + succinate(2-) + ATP  (intracellular)
   Genes: sucD [HVO_2464] or sucC [HVO_2465]

2. Succinate:(acceptor) oxidoreductase, EC 1.3.5.1, 1.3.99.1
   H(+) + succinate(2-) + FAD ⇌ H(+) + FADH2 + fumarate(2-)  (intracellular)
   Genes: HVO_RS18280 [HVO_2808] or HVO_RS18285 [HVO_2809] or HVO_RS18290 [HVO_2810] or sdhC [HVO_2811] or HVO_RS04420 [HVO_A0575]

3. (S)-malate hydro-lyase (fumarate-forming), EC 4.2.1.2
   H2O + fumarate(2-) ⇌ (S)-malate  (intracellular)
   Genes: HVO_RS18730 [HVO_2900] or MetaCyc_GCOK_2906_MONOMER

4. (S)-malate:NAD+ oxidoreductase, EC 1.1.1.299, 1.1.1.37, 1.1.1.38
   H(+) + NADH(2-) + oxaloacetate ⇌ NAD(+) + (S)-malate  (intracellular)
   Genes: mdh [HVO_3007] or MetaCyc_GCOK_3013_MONOMER

5. succinyl-CoA:malate CoA-transferase, EC 2.8.3.-
   succinyl-CoA(5-) + (S)-malate ⇌ (S)-malyl-CoA + succinate(2-)  (intracellular)
   Genes: sucD [HVO_2464] or sucC [HVO_2465]

6. (S)-3-Hydroxybutanoyl-CoA:NAD+ oxidoreductase, EC 1.1.1.157, 1.1.1.211, 1.1.1.35
   H(+) + NADH(2-) + acetoacetyl-CoA(4-) ⇌ (S)-3-hydroxybutanoyl-CoA(4-) + NAD(+)  (intracellular)
   Genes: HVO_RS11670 [HVO_1444] or HVO_RS04185 [HVO_A0524] or HVO_RS18315 [HVO_2815]

7. (S)-3-Hydroxybutanoyl-CoA hydro-lyase, EC 4.2.1.-, 4.2.1.116, 4.2.1.17, 4.2.1.55
   H2O + crotonoyl-CoA(4-) ⇌ (S)-3-hydroxybutanoyl-CoA(4-)  (intracellular)
   Genes: HVO_RS18315 [HVO_2815] or MetaCyc_GCOK_3527_MONOMER or MetaCyc_GCOK_3547_MONOMER

8. 5-methyltetrahydrofolate:NAD+ oxidoreductase, EC 1.5.1.20
   H(+) + NADH(2-) + (6R)-5,10-methylenetetrahydrofolate ⇌ 5-methyltetrahydrofolate(2-) + NAD(+)  (intracellular)

9. isocitrate hydro-lyase (cis-aconitate-forming), EC 4.2.1.3
   H2O + cis-aconitate(3-) ⇌ isocitrate(3-)  (intracellular)
   Genes: HVO_RS07305 [HVO_0541] or HVO_RS14080 [HVO_1955]

10. Isocitrate:NADP+ oxidoreductase (decarboxylating), EC 1.1.1.42
   CO(2) + 2-oxoglutarate + NADPH ⇌ NADP(+) + isocitrate(3-)  (intracellular)
   Genes: icd [HVO_2588]

11. 3-oxopropanoate:NADP+ oxidoreductase (CoA-malonylating), EC 1.2.1.-, 1.2.1.18, 1.2.1.75
   H(+) + malonyl-CoA(5-) + NADPH ⇌ CoA + 3-oxopropanoate + NADP(+)  (intracellular)
   Genes: HVO_RS03220 [HVO_A0305]

12. 5,10-methylenetetrahydrofolate:NADP+ oxidoreductase, EC 1.5.1.5
   (6R)-5,10-methylenetetrahydrofolate + NADP(+) ⇌ (6R)-5,10-methenyltetrahydrofolate + NADPH  (intracellular)
   Genes: folD [HVO_2865] or MetaCyc_GCOK_2871_MONOMER

13. 5,10-Methenyltetrahydrofolate 5-hydrolase (decyclizing), EC 3.5.4.9, 6.3.4.3
   H2O + (6R)-5,10-methenyltetrahydrofolate ⇌ H(+) + 10-formyltetrahydrofolate(2-)  (intracellular)
   Genes: folD [HVO_2865] or MetaCyc_GCOK_2871_MONOMER

14. Formate:tetrahydrofolate ligase (ADP-forming), EC 3.5.4.9, 6.3.4.3
   ATP + formate + (6S)-5,6,7,8-tetrahydrofolate ⇌ 10-formyltetrahydrofolate(2-) + ADP + phosphate  (intracellular)
   Genes: purH [HVO_1085] or MetaCyc_GCOK_2871_MONOMER

15. formate:NADP+ oxidoreductase, EC 1.2.1.2, 1.2.1.43
   formate + NADP(+) ⇌ CO(2) + NADPH  (intracellular)
   Genes: fdhF [HVO_0935] or fdhF [HVO_B0235] or MetaCyc_GCOK_3892_MONOMER

16. 2-oxoglutarate:ferredoxin oxidoreductase (decarboxylating), EC 1.2.7.3
   2 H(+) + CO(2) + 2 reduced ferredoxin + succinyl-CoA(5-) ⇌ CoA + 2 oxidized ferredoxin + 2-oxoglutarate  (intracellular)
   Genes: HVO_RS08950 [HVO_0887] or HVO_RS08955 [HVO_0888] or HVO_RS10980 [HVO_1304] or HVO_RS10985 [HVO_1305] or lpdA [HVO_2961]

17. carbon-monoxide,water:ferredoxin oxidoreductase, EC 1.2.7.4
   CO(2) + reduced ferredoxin ⇌ oxidized ferredoxin + H2O + carbon monoxide(1+)  (intracellular)
   Genes: HVO_RS01480 [HVO_B0308] or HVO_RS01490 [HVO_B0310]

18. pyruvate:ferredoxin 2-oxidoreductase (CoA-acetylating), EC 1.2.7.-, 1.2.7.1
   H(+) + CO(2) + reduced ferredoxin + acetyl-CoA(4-) ⇌ CoA + oxidized ferredoxin + pyruvate  (intracellular)
   Genes: HVO_RS07905 [HVO_0666] or HVO_RS07915 [HVO_0668] or HVO_RS07920 [HVO_0669] or HVO_RS15330 [HVO_2209] or HVO_RS17230 [HVO_2595] or HVO_RS17235 [HVO_2596] or pdhA [HVO_2958] or HVO_RS19010 [HVO_2959] or HVO_RS19015 [HVO_2960] or lpdA [HVO_2961] or MetaCyc_GCOK_1309_MONOMER or MetaCyc_GCOK_1310_MONOMER

19. ATP:pyruvate,water phosphotransferase, EC 2.7.9.2
   H2O + pyruvate + ATP ⇌ 2 H(+) + AMP + phosphoenolpyruvate + phosphate  (intracellular)
   Genes: ppsA [HVO_0812] or pyk [HVO_0806] or MetaCyc_GCOK_815_MONOMER

20. phosphate:oxaloacetate carboxy-lyase (adding phosphate;phosphoenolpyruvate-forming), EC 4.1.1.31
   H(+) + oxaloacetate + phosphate ⇌ CO(2) + H2O + phosphoenolpyruvate  (intracellular)
   Genes: ppc [HVO_2621]

21. Pyruvate:carbon-dioxide ligase (ADP-forming), EC 6.4.1.1
   pyruvate + ATP + bicarbonate ⇌ H(+) + oxaloacetate + ADP + phosphate  (intracellular)
   Genes: MetaCyc_GCOK_2489_MONOMER

22. acetyl-CoA:oxaloacetate C-acetyltransferase [(pro-S)-carboxymethyl-forming, ADP-phosphorylating], EC 2.3.3.8, 4.1.3.6
   CoA + citrate + ATP ⇌ acetyl-CoA(4-) + oxaloacetate + ADP + phosphate  (intracellular)
   Genes: citZ [HVO_0466] or HVO_RS11710 [HVO_1452]

23. Acetate:CoA ligase (AMP-forming), EC 6.2.1.1
   diphosphate(3-) + AMP + acetyl-CoA(4-) ⇌ CoA + acetate + ATP  (intracellular)
   Genes: acs [HVO_0894] or HVO_RS10640 [HVO_1236] or HVO_RS12320 [HVO_1585] or acs [HVO_A0156] or MetaCyc_GCOK_1004_MONOMER or MetaCyc_GCOK_1590_MONOMER

24. Acetyl-CoA:acetyl-CoA C-acetyltransferase, EC 2.3.1.16, 2.3.1.9
   CoA + acetoacetyl-CoA(4-) ⇌ 2 acetyl-CoA(4-)  (intracellular)
   Genes: HVO_RS08705 [HVO_0835] or HVO_RS09620 [HVO_1025] or HVO_RS04175 [HVO_A0522]

25. Acetyl-CoA:carbon-dioxide ligase (ADP-forming), EC 6.4.1.2
   H(+) + malonyl-CoA(5-) + ADP + phosphate ⇌ acetyl-CoA(4-) + ATP + bicarbonate  (intracellular)
   Genes: pccA [HVO_2486]

26. citrate hydro-lyase (cis-aconitate-forming), EC 4.2.1.3, 4.2.1.4
   H2O + cis-aconitate(3-) ⇌ citrate  (intracellular)
   Genes: HVO_RS07305 [HVO_0541] or HVO_RS14080 [HVO_1955] or MetaCyc_GCOK_545_MONOMER or MetaCyc_GCOK_1954_MONOMER

27. (R)-Methylmalonyl-CoA CoA-carbonylmutase, EC 5.4.99.2
   succinyl-CoA(5-) ⇌ (R)-methylmalonyl-CoA(5-)  (intracellular)
   Genes: HVO_RS08685 [HVO_0830] or HVO_RS08980 [HVO_0893] or HVO_RS11350 [HVO_1380]